Transport in Lactobacillus gasseri 130918
Subsystem of Lactobacillus gasseri 130918 (Tjmoutinho/Lactobacillus), a genome-scale metabolic model of Lactobacillus gasseri 130918. It holds 95 reactions and 66 genes.
The model file names no subsystems; reactions are grouped by the subsystem or pathway that their identifiers have in BiGG, VMH, KEGG or MetaCyc, so a group may be only a fragment of its pathway.

1. hydrogenase (ubiquinone-8: 2 protons), EC 1.18.99.1
   2 H+ [cytosol] + H2 [cytosol] + Ubiquinone-8 [cytosol] => 2 H+ [extracellular] + Ubiquinol-8 [cytosol]
   Genes: 1403312_._3_._peg_._1786

2. L-methionine R-oxide transport via ABC system
   H2O [cytosol] + ATP [cytosol] + L-methionine R-oxide [extracellular] => ADP [cytosol] + Phosphate [cytosol] + H+ [cytosol] + L-methionine R-oxide [cytosol]
   Genes: 1403312_._3_._peg_._1079 and 1403312_._3_._peg_._1081

3. Lead (Pb+2) ABC transporter
   H2O [cytosol] + ATP [cytosol] + Pb [cytosol] => ADP [cytosol] + Phosphate [cytosol] + H+ [cytosol] + Pb [extracellular]
   Genes: 1403312_._3_._peg_._1830 or 1403312_._3_._peg_._887

4. glycine transport in/out via proton symport, EC 2.A.3.1.-
   Glycine [extracellular] + H+ [extracellular] <=> Glycine [cytosol] + H+ [cytosol]
   Genes: 1403312_._3_._peg_._112 or 1403312_._3_._peg_._346

5. oligopeptide-transporting ATPase, EC 3.6.3.23, 3.A.1.5.-
   H2O [cytosol] + ATP [cytosol] + L-alanylglycine [extracellular] => ADP [cytosol] + Phosphate [cytosol] + H+ [cytosol] + L-alanylglycine [cytosol]
   Genes: 1403312_._3_._peg_._1151 or 1403312_._3_._peg_._1149 or 1403312_._3_._peg_._1152 or (1403312_._3_._peg_._1147 or 1403312_._3_._peg_._1148 or 1403312_._3_._peg_._1200 or 1403312_._3_._peg_._1201 or 1403312_._3_._peg_._1605)

6. Dipeptide transport via ABC system (ala-thr), EC 3.A.1.5.-
   H2O [cytosol] + ATP [cytosol] + ala-L-Thr-L [extracellular] => ADP [cytosol] + Phosphate [cytosol] + H+ [cytosol] + ala-L-Thr-L [cytosol]
   Genes: 1403312_._3_._peg_._1151 or 1403312_._3_._peg_._1149 or 1403312_._3_._peg_._1152 or (1403312_._3_._peg_._1147 or 1403312_._3_._peg_._1148 or 1403312_._3_._peg_._1200 or 1403312_._3_._peg_._1201 or 1403312_._3_._peg_._1605)

7. Dipeptide transport via ABC system (ala-glu), EC 3.A.1.5.-
   H2O [cytosol] + ATP [cytosol] + ala-L-glu-L [extracellular] => ADP [cytosol] + Phosphate [cytosol] + H+ [cytosol] + ala-L-glu-L [cytosol]
   Genes: 1403312_._3_._peg_._1151 or 1403312_._3_._peg_._1149 or 1403312_._3_._peg_._1152 or (1403312_._3_._peg_._1147 or 1403312_._3_._peg_._1148 or 1403312_._3_._peg_._1200 or 1403312_._3_._peg_._1201 or 1403312_._3_._peg_._1605)

8. salicin transport via PEP:Pyr PTS
   Phosphoenolpyruvate [cytosol] + Salicin [extracellular] <=> Pyruvate [cytosol] + Salicin-6P [cytosol]
   Genes: (1403312_._3_._peg_._1002 or 1403312_._3_._peg_._1609 or 1403312_._3_._peg_._1694) and (1403312_._3_._peg_._1002 or 1403312_._3_._peg_._1609 or 1403312_._3_._peg_._1694) and (1403312_._3_._peg_._1002 or 1403312_._3_._peg_._1609 or 1403312_._3_._peg_._1694) and 1403312_._3_._peg_._511

9. D-glucosamine transport via PEP:Pyr PTS
   Phosphoenolpyruvate [cytosol] + GLUM [extracellular] <=> Pyruvate [cytosol] + D-Glucosamine phosphate [cytosol]
   Genes: 1403312_._3_._peg_._511

10. D-fructose transport via PEP:Pyr PTS
   Phosphoenolpyruvate [cytosol] + D-Fructose [extracellular] <=> Pyruvate [cytosol] + D-fructose-1-phosphate [cytosol]
   Genes: 1403312_._3_._peg_._1665 and 1403312_._3_._peg_._1665 and 1403312_._3_._peg_._1665 and 1403312_._3_._peg_._511

11. mannitol transport via PEP:Pyr PTS
   Phosphoenolpyruvate [cytosol] + D-Mannitol [extracellular] <=> Pyruvate [cytosol] + D-mannitol-1-phosphate [cytosol]
   Genes: 1403312_._3_._peg_._511

12. maltose transport via PEP:Pyr PTS
   Phosphoenolpyruvate [cytosol] + Maltose [extracellular] <=> Pyruvate [cytosol] + maltose-6-phosphate [cytosol]
   Genes: 1403312_._3_._peg_._511

13. sucrose transport via PEP:Pyr PTS
   Phosphoenolpyruvate [cytosol] + Sucrose [extracellular] <=> Pyruvate [cytosol] + 6-Phosphosucrose [cytosol]
   Genes: (1403312_._3_._peg_._1375 or 1403312_._3_._peg_._1376 or 1403312_._3_._peg_._1718) and (1403312_._3_._peg_._1375 or 1403312_._3_._peg_._1376 or 1403312_._3_._peg_._1718) and 1403312_._3_._peg_._511

14. Galactitol transport via PEP:Pyr PTS
   Phosphoenolpyruvate [cytosol] + Dulcose [extracellular] <=> Pyruvate [cytosol] + Galactitol 1-phosphate [cytosol]
   Genes: 1403312_._3_._peg_._511

15. N-Acetyl-D-glucosamine transport via PEP:Pyr PTS
   Phosphoenolpyruvate [cytosol] + N-Acetyl-D-glucosamine [extracellular] <=> Pyruvate [cytosol] + N-Acetyl-D-glucosamine 6-phosphate [cytosol]
   Genes: 1403312_._3_._peg_._511

16. arbutin transport via PEP:Pyr PTS
   Phosphoenolpyruvate [cytosol] + Ursin [extracellular] <=> Pyruvate [cytosol] + Arbutin-6P [cytosol]
   Genes: (1403312_._3_._peg_._1002 or 1403312_._3_._peg_._1609 or 1403312_._3_._peg_._1694) and (1403312_._3_._peg_._1002 or 1403312_._3_._peg_._1609 or 1403312_._3_._peg_._1694) and (1403312_._3_._peg_._1002 or 1403312_._3_._peg_._1609 or 1403312_._3_._peg_._1694) and 1403312_._3_._peg_._511

17. Lactose transport via PEP:Pyr PTS
   Phosphoenolpyruvate [cytosol] + LACT [extracellular] <=> Pyruvate [cytosol] + Lactose-6-phosphate [cytosol]
   Genes: (1403312_._3_._peg_._1383 or 1403312_._3_._peg_._1529) or (1403312_._3_._peg_._1384 or 1403312_._3_._peg_._1530) or (1403312_._3_._peg_._1383 or 1403312_._3_._peg_._1529)

18. D-sorbitol transport via PEP:Pyr PTS
   Phosphoenolpyruvate [cytosol] + Sorbitol [extracellular] <=> Pyruvate [cytosol] + Sorbitol 6-phosphate [cytosol]
   Genes: 1403312_._3_._peg_._511

19. D-mannose transport via PEP:Pyr PTS
   Phosphoenolpyruvate [cytosol] + D-Mannose [extracellular] <=> Pyruvate [cytosol] + D-mannose-6-phosphate [cytosol]
   Genes: (1403312_._3_._peg_._1722 or 1403312_._3_._peg_._1743) or ((1403312_._3_._peg_._1347 or 1403312_._3_._peg_._1745 or 1403312_._3_._peg_._1807) and (1403312_._3_._peg_._1745 or 1403312_._3_._peg_._1807) and 1403312_._3_._peg_._1744 and 1403312_._3_._peg_._511)

20. D-glucose transport via PEP:Pyr PTS
   D-Glucose [extracellular] + Phosphoenolpyruvate [cytosol] <=> Pyruvate [cytosol] + D-glucose-6-phosphate [cytosol]
   Genes: 1403312_._3_._peg_._511

21. trehalose transport via PEP:Pyr PTS
   Phosphoenolpyruvate [cytosol] + TRHL [extracellular] <=> Pyruvate [cytosol] + Trehalose 6-phosphate [cytosol]
   Genes: 1403312_._3_._peg_._1329 and 1403312_._3_._peg_._1329 and 1403312_._3_._peg_._511

22. cellobiose transport via PEP:Pyr PTS
   Phosphoenolpyruvate [cytosol] + CELB [extracellular] <=> Pyruvate [cytosol] + cellobiose 6-phoshate [cytosol]
   Genes: ((1403312_._3_._peg_._1295 or 1403312_._3_._peg_._1617 or 1403312_._3_._peg_._1822 or 1403312_._3_._peg_._210 or 1403312_._3_._peg_._218) and 1403312_._3_._peg_._215) or 1403312_._3_._peg_._217

23. Cadmium-translocating P-type ATPase, EC 3.6.3.3, 3.6.3.46, 3.A.3.-.-
   H2O [cytosol] + ATP [cytosol] + Cd2+ [cytosol] => ADP [cytosol] + Phosphate [cytosol] + H+ [cytosol] + Cd2+ [extracellular]
   Genes: 1403312_._3_._peg_._1830 or 1403312_._3_._peg_._887

24. ATP phosphohydrolase (glycerol-3-phosphate-importing), EC 3.6.3.20, 7.6.2.j
   H2O [cytosol] + ATP [cytosol] + Glycerol-3-phosphate [extracellular] => ADP [cytosol] + Phosphate [cytosol] + H+ [cytosol] + Glycerol-3-phosphate [cytosol]
   Genes: 1403312_._3_._peg_._314

25. H2Ot5
   H2O [cytosol] => H2O [extracellular]

26. oligopeptide-transporting ATPase, EC 3.6.3.23, 3.A.1.5.-
   H2O [cytosol] + ATP [cytosol] + Cys-Gly [extracellular] => ADP [cytosol] + Phosphate [cytosol] + H+ [cytosol] + Cys-Gly [cytosol]
   Genes: 1403312_._3_._peg_._1151 or 1403312_._3_._peg_._1149 or 1403312_._3_._peg_._1152 or (1403312_._3_._peg_._1147 or 1403312_._3_._peg_._1148 or 1403312_._3_._peg_._1200 or 1403312_._3_._peg_._1201 or 1403312_._3_._peg_._1605)

27. arginine/ornithine antiporter
   L-Arginine [extracellular] + Ornithine [cytosol] <=> L-Arginine [cytosol] + Ornithine [extracellular]
   Genes: 1403312_._3_._peg_._1313 or 1403312_._3_._peg_._1355

28. oligopeptide-transporting ATPase, EC 3.6.3.23, 3.A.1.5.-
   H2O [cytosol] + ATP [cytosol] + Gly-Met [extracellular] => ADP [cytosol] + Phosphate [cytosol] + H+ [cytosol] + Gly-Met [cytosol]
   Genes: 1403312_._3_._peg_._1151 or 1403312_._3_._peg_._1149 or 1403312_._3_._peg_._1152 or (1403312_._3_._peg_._1147 or 1403312_._3_._peg_._1148 or 1403312_._3_._peg_._1200 or 1403312_._3_._peg_._1201 or 1403312_._3_._peg_._1605)

29. phosphate-transporting ATPase, EC 3.6.3.27, 3.A.1.7.-, 7.3.2.1
   H2O [cytosol] + ATP [cytosol] + Phosphate [extracellular] <=> ADP [cytosol] + 2 Phosphate [cytosol] + H+ [cytosol]
   Genes: (1403312_._3_._peg_._1315 or 1403312_._3_._peg_._1316) and 1403312_._3_._peg_._1317 and 1403312_._3_._peg_._1318 and 1403312_._3_._peg_._1319

30. nonpolar-amino-acid-transporting ATPase, EC 3.6.3.22
   H2O [cytosol] + ATP [cytosol] + L-Methionine [extracellular] => ADP [cytosol] + Phosphate [cytosol] + L-Methionine [cytosol] + H+ [cytosol]
   Genes: 1403312_._3_._peg_._1079 and 1403312_._3_._peg_._1081

31. cytochrome oxidase bo3 (ubiquinol-8: 2.5 protons)
   0.5 O2 [cytosol] + 2.5 H+ [cytosol] + Ubiquinol-8 [cytosol] => H2O [cytosol] + 2.5 H+ [extracellular] + Ubiquinone-8 [cytosol]
   Genes: 1403312_._3_._peg_._1786 and 1403312_._3_._peg_._1787

32. zinc transport via ABC system, EC 3.A.1.15.-, 7.2.2.s
   H2O [cytosol] + ATP [cytosol] + Zn2+ [extracellular] => ADP [cytosol] + Phosphate [cytosol] + Zn2+ [cytosol] + H+ [cytosol]
   Genes: 1403312_._3_._peg_._1660

33. oligopeptide-transporting ATPase, EC 3.6.3.23, 3.A.1.5.-
   H2O [cytosol] + ATP [cytosol] + ala-L-asp-L [extracellular] => ADP [cytosol] + Phosphate [cytosol] + H+ [cytosol] + ala-L-asp-L [cytosol]
   Genes: 1403312_._3_._peg_._1151 or 1403312_._3_._peg_._1149 or 1403312_._3_._peg_._1152 or (1403312_._3_._peg_._1147 or 1403312_._3_._peg_._1148 or 1403312_._3_._peg_._1200 or 1403312_._3_._peg_._1201 or 1403312_._3_._peg_._1605)

34. Gly-Phe ABC transporters, EC 3.A.1.5.-
   H2O [cytosol] + ATP [cytosol] + Gly-Phe [extracellular] => ADP [cytosol] + Phosphate [cytosol] + H+ [cytosol] + Gly-Phe [cytosol]
   Genes: 1403312_._3_._peg_._1151 or 1403312_._3_._peg_._1149 or 1403312_._3_._peg_._1152 or (1403312_._3_._peg_._1147 or 1403312_._3_._peg_._1148 or 1403312_._3_._peg_._1200 or 1403312_._3_._peg_._1201 or 1403312_._3_._peg_._1605)

35. D-serine transport via proton symport, EC 2.A.3.1.-
   H+ [extracellular] + D-Serine [extracellular] <=> H+ [cytosol] + D-Serine [cytosol]
   Genes: 1403312_._3_._peg_._112 or 1403312_._3_._peg_._346

36. 4-aminobutyrate/glutamate antiport
   L-Glutamate [extracellular] + GABA [cytosol] <=> L-Glutamate [cytosol] + GABA [extracellular]
   Genes: 1403312_._3_._peg_._51

37. SERt2, EC 2.A.42.-.-
   L-Serine [extracellular] + H+ [extracellular] <=> L-Serine [cytosol] + H+ [cytosol]
   Genes: 1403312_._3_._peg_._112 or 1403312_._3_._peg_._346

38. D-methionine transport via ABC system, EC 7.4.2.j
   H2O [cytosol] + ATP [cytosol] + D-Methionine [extracellular] => ADP [cytosol] + Phosphate [cytosol] + H+ [cytosol] + D-Methionine [cytosol]
   Genes: 1403312_._3_._peg_._1079 and 1403312_._3_._peg_._1081

39. Butyro-betaine ABC transport
   H2O [cytosol] + ATP [cytosol] + Butyro-betaine [extracellular] => ADP [cytosol] + Phosphate [cytosol] + H+ [cytosol] + Butyro-betaine [cytosol]
   Genes: (1403312_._3_._peg_._1285 or 1403312_._3_._peg_._1286) and (1403312_._3_._peg_._1285 or 1403312_._3_._peg_._1286) and 1403312_._3_._peg_._1287

40. Gly-Cys ABC transporters, EC 3.A.1.5.-
   H2O [cytosol] + ATP [cytosol] + Gly-Cys [extracellular] => ADP [cytosol] + Phosphate [cytosol] + H+ [cytosol] + Gly-Cys [cytosol]
   Genes: 1403312_._3_._peg_._1151 or 1403312_._3_._peg_._1149 or 1403312_._3_._peg_._1152 or (1403312_._3_._peg_._1147 or 1403312_._3_._peg_._1148 or 1403312_._3_._peg_._1200 or 1403312_._3_._peg_._1201 or 1403312_._3_._peg_._1605)

41. Xanthine ion-coupled transport, EC 2.A.40.-.-
   H+ [extracellular] + XAN [extracellular] <=> H+ [cytosol] + XAN [cytosol]
   Genes: 1403312_._3_._peg_._251

42. oligopeptide-transporting ATPase, EC 3.6.3.23, 3.A.1.5.-
   H2O [cytosol] + ATP [cytosol] + Gly-Gln [extracellular] => ADP [cytosol] + Phosphate [cytosol] + H+ [cytosol] + Gly-Gln [cytosol]
   Genes: 1403312_._3_._peg_._1151 or 1403312_._3_._peg_._1149 or 1403312_._3_._peg_._1152 or (1403312_._3_._peg_._1147 or 1403312_._3_._peg_._1148 or 1403312_._3_._peg_._1200 or 1403312_._3_._peg_._1201 or 1403312_._3_._peg_._1605)

43. riboflavin transport in via proton symport
   H+ [extracellular] + Riboflavin [extracellular] <=> H+ [cytosol] + Riboflavin [cytosol]
   Genes: 1403312_._3_._peg_._786

44. D-alanine transport via proton symport, EC 2.A.3.1.-
   H+ [extracellular] + D-Alanine [extracellular] <=> H+ [cytosol] + D-Alanine [cytosol]
   Genes: (1403312_._3_._peg_._112 or 1403312_._3_._peg_._346) or (1403312_._3_._peg_._112 or 1403312_._3_._peg_._346)

45. Na+/malate symporter
   L-Malate [extracellular] + Na+ [extracellular] <=> L-Malate [cytosol] + Na+ [cytosol]
   Genes: 1403312_._3_._peg_._1379

46. Maltose permease MAL31, EC 2.A.56.-.-
   H+ [extracellular] + L-Malate [extracellular] <=> H+ [cytosol] + L-Malate [cytosol]
   Genes: 1403312_._3_._peg_._1379

47. Glycine betaine transport via ABC system, EC 3.A.1.12.-
   H2O [cytosol] + ATP [cytosol] + BET [extracellular] => ADP [cytosol] + Phosphate [cytosol] + H+ [cytosol] + BET [cytosol]
   Genes: ((1403312_._3_._peg_._1285 or 1403312_._3_._peg_._1286) and (1403312_._3_._peg_._1285 or 1403312_._3_._peg_._1286) and 1403312_._3_._peg_._1287) or 1403312_._3_._peg_._1287

48. Gly-Try ABC transporters, EC 3.A.1.5.-
   H2O [cytosol] + ATP [cytosol] + Gly-Tyr [extracellular] => ADP [cytosol] + Phosphate [cytosol] + H+ [cytosol] + Gly-Tyr [cytosol]
   Genes: 1403312_._3_._peg_._1151 or 1403312_._3_._peg_._1149 or 1403312_._3_._peg_._1152 or (1403312_._3_._peg_._1147 or 1403312_._3_._peg_._1148 or 1403312_._3_._peg_._1200 or 1403312_._3_._peg_._1201 or 1403312_._3_._peg_._1605)

49. ATP phosphohydrolase (ferric-ion-transporting), EC 3.6.3.30, 7.2.2.e
   H2O [cytosol] + ATP [cytosol] + fe3 [extracellular] => ADP [cytosol] + Phosphate [cytosol] + H+ [cytosol] + fe3 [cytosol]

50. Proton sodium antiport
   H+ [cytosol] + Na+ [extracellular] <=> H+ [extracellular] + Na+ [cytosol]
   Genes: 1403312_._3_._peg_._1767 or 1403312_._3_._peg_._1767

51. cobalt transport in/out via permease (no H+)
   Co2+ [cytosol] <=> Co2+ [extracellular]
   Genes: 1403312_._3_._peg_._10

52. arsenobetaine transport in via ABC system
   H2O [cytosol] + ATP [cytosol] + ARSENOBETAINE [extracellular] => ADP [cytosol] + Phosphate [cytosol] + H+ [cytosol] + ARSENOBETAINE [cytosol]
   Genes: (1403312_._3_._peg_._1285 or 1403312_._3_._peg_._1286) and (1403312_._3_._peg_._1285 or 1403312_._3_._peg_._1286) and 1403312_._3_._peg_._1287

53. L-methionine S-oxide transport via ABC system
   H2O [cytosol] + ATP [cytosol] + L-Methionine S-oxide [extracellular] => ADP [cytosol] + Phosphate [cytosol] + H+ [cytosol] + L-Methionine S-oxide [cytosol]
   Genes: 1403312_._3_._peg_._1079 and 1403312_._3_._peg_._1081

54. Transport of a-ketoglutarate, extracellular, EC 2.A.1.6.-
   2-Oxoglutarate [extracellular] + H+ [extracellular] <=> 2-Oxoglutarate [cytosol] + H+ [cytosol]
   Genes: 1403312_._3_._peg_._1379

55. Mercury (Hg+2) ABC transporter
   H2O [cytosol] + ATP [cytosol] + Hg2+ [cytosol] => ADP [cytosol] + Phosphate [cytosol] + H+ [cytosol] + Hg2+ [extracellular]
   Genes: 1403312_._3_._peg_._1830 or 1403312_._3_._peg_._887

56. oligopeptide-transporting ATPase, EC 3.6.3.23, 3.A.1.5.-
   H2O [cytosol] + ATP [cytosol] + Ala-Leu [extracellular] => ADP [cytosol] + Phosphate [cytosol] + H+ [cytosol] + Ala-Leu [cytosol]
   Genes: 1403312_._3_._peg_._1151 or 1403312_._3_._peg_._1149 or 1403312_._3_._peg_._1152 or (1403312_._3_._peg_._1147 or 1403312_._3_._peg_._1148 or 1403312_._3_._peg_._1200 or 1403312_._3_._peg_._1201 or 1403312_._3_._peg_._1605)

57. oligopeptide-transporting ATPase, EC 3.6.3.23
   H2O [cytosol] + ATP [cytosol] + gly-asp-L [extracellular] => ADP [cytosol] + Phosphate [cytosol] + H+ [cytosol] + gly-asp-L [cytosol]
   Genes: 1403312_._3_._peg_._1151 or 1403312_._3_._peg_._1149 or 1403312_._3_._peg_._1152 or (1403312_._3_._peg_._1147 or 1403312_._3_._peg_._1148 or 1403312_._3_._peg_._1200 or 1403312_._3_._peg_._1201 or 1403312_._3_._peg_._1605)

58. cytochrome oxidase bd (menaquinol-8: 2 protons)
   0.5 O2 [cytosol] + 2 H+ [cytosol] + Menaquinol 8 [cytosol] => H2O [cytosol] + 2 H+ [extracellular] + Menaquinone 8 [cytosol]
   Genes: 1403312_._3_._peg_._1786 or 1403312_._3_._peg_._1787

59. Hypoxanthine ion-coupled transport
   H+ [extracellular] + HYXN [extracellular] <=> H+ [cytosol] + HYXN [cytosol]
   Genes: 1403312_._3_._peg_._1816 or 1403312_._3_._peg_._1818 or 1403312_._3_._peg_._1820

60. Crotono-betaine ABC transport
   H2O [cytosol] + ATP [cytosol] + crotonobetaine [extracellular] => ADP [cytosol] + Phosphate [cytosol] + H+ [cytosol] + crotonobetaine [cytosol]
   Genes: (1403312_._3_._peg_._1285 or 1403312_._3_._peg_._1286) and (1403312_._3_._peg_._1285 or 1403312_._3_._peg_._1286) and 1403312_._3_._peg_._1287

61. Dipeptide transport via ABC system (gly-pro-L), EC 3.A.1.5.-
   H2O [cytosol] + ATP [cytosol] + gly-pro-L [extracellular] => ADP [cytosol] + Phosphate [cytosol] + H+ [cytosol] + gly-pro-L [cytosol]
   Genes: 1403312_._3_._peg_._1151 or 1403312_._3_._peg_._1149 or 1403312_._3_._peg_._1152 or (1403312_._3_._peg_._1147 or 1403312_._3_._peg_._1148 or 1403312_._3_._peg_._1200 or 1403312_._3_._peg_._1201 or 1403312_._3_._peg_._1605)

62. Gly-Leu ABC transporters, EC 3.A.1.5.-
   H2O [cytosol] + ATP [cytosol] + Gly-Leu [extracellular] => ADP [cytosol] + Phosphate [cytosol] + H+ [cytosol] + Gly-Leu [cytosol]
   Genes: 1403312_._3_._peg_._1151 or 1403312_._3_._peg_._1149 or 1403312_._3_._peg_._1152 or (1403312_._3_._peg_._1147 or 1403312_._3_._peg_._1148 or 1403312_._3_._peg_._1200 or 1403312_._3_._peg_._1201 or 1403312_._3_._peg_._1605)

63. O2 transport via diffusion
   O2 [extracellular] <=> O2 [cytosol]

64. Dipeptide transport via ABC system (gly-glu)
   H2O [cytosol] + ATP [cytosol] + gly-glu-L [extracellular] => ADP [cytosol] + Phosphate [cytosol] + H+ [cytosol] + gly-glu-L [cytosol]
   Genes: 1403312_._3_._peg_._1151 or 1403312_._3_._peg_._1149 or 1403312_._3_._peg_._1152 or (1403312_._3_._peg_._1147 or 1403312_._3_._peg_._1148 or 1403312_._3_._peg_._1200 or 1403312_._3_._peg_._1201 or 1403312_._3_._peg_._1605)

65. oligopeptide-transporting ATPase, EC 3.6.3.23, 3.A.1.5.-
   H2O [cytosol] + ATP [cytosol] + Ala-Gln [extracellular] => ADP [cytosol] + Phosphate [cytosol] + H+ [cytosol] + Ala-Gln [cytosol]
   Genes: 1403312_._3_._peg_._1151 or 1403312_._3_._peg_._1149 or 1403312_._3_._peg_._1152 or (1403312_._3_._peg_._1147 or 1403312_._3_._peg_._1148 or 1403312_._3_._peg_._1200 or 1403312_._3_._peg_._1201 or 1403312_._3_._peg_._1605)

66. Uracil permease, EC 2.A.40.-.-
   H+ [extracellular] + Uracil [extracellular] <=> H+ [cytosol] + Uracil [cytosol]
   Genes: 1403312_._3_._peg_._1394

67. Dipeptide transport via ABC system (met-ala), EC 3.A.1.5.-
   H2O [cytosol] + ATP [cytosol] + met-L-ala-L [extracellular] => ADP [cytosol] + Phosphate [cytosol] + H+ [cytosol] + met-L-ala-L [cytosol]
   Genes: 1403312_._3_._peg_._1151 or 1403312_._3_._peg_._1149 or 1403312_._3_._peg_._1152 or (1403312_._3_._peg_._1147 or 1403312_._3_._peg_._1148 or 1403312_._3_._peg_._1200 or 1403312_._3_._peg_._1201 or 1403312_._3_._peg_._1605)

68. Dipeptide transport via ABC system (gly-asn), EC 3.A.1.5.-
   H2O [cytosol] + ATP [cytosol] + gly-asn-L [extracellular] => ADP [cytosol] + Phosphate [cytosol] + H+ [cytosol] + gly-asn-L [cytosol]
   Genes: 1403312_._3_._peg_._1151 or 1403312_._3_._peg_._1149 or 1403312_._3_._peg_._1152 or (1403312_._3_._peg_._1147 or 1403312_._3_._peg_._1148 or 1403312_._3_._peg_._1200 or 1403312_._3_._peg_._1201 or 1403312_._3_._peg_._1605)

69. Potassium uptake, EC 1.A.1.-.-
   K+ [extracellular] <=> K+ [cytosol]
   Genes: 1403312_._3_._peg_._1450

70. oligopeptide-transporting ATPase, EC 3.6.3.23, 3.A.1.5.-
   H2O [cytosol] + ATP [cytosol] + Ala-His [extracellular] => ADP [cytosol] + Phosphate [cytosol] + H+ [cytosol] + Ala-His [cytosol]
   Genes: 1403312_._3_._peg_._1151 or 1403312_._3_._peg_._1149 or 1403312_._3_._peg_._1152 or (1403312_._3_._peg_._1147 or 1403312_._3_._peg_._1148 or 1403312_._3_._peg_._1200 or 1403312_._3_._peg_._1201 or 1403312_._3_._peg_._1605)

71. thiamine transport via ABC system, EC 7.6.2.p
   H2O [cytosol] + ATP [cytosol] + Thiamin [extracellular] => ADP [cytosol] + Phosphate [cytosol] + H+ [cytosol] + Thiamin [cytosol]
   Genes: 1403312_._3_._peg_._75

72. CO2 transporter via diffusion
   CO2 [extracellular] <=> CO2 [cytosol]

73. L-tryptophan transport in via proton symport, EC 2.A.3.1.-
   L-Tryptophan [extracellular] + H+ [extracellular] => L-Tryptophan [cytosol] + H+ [cytosol]

74. ARGt2
   L-Arginine [extracellular] + H+ [extracellular] => L-Arginine [cytosol] + H+ [cytosol]

75. Octadecanoate transport via proton symport
   H+ [extracellular] + ocdca [extracellular] => H+ [cytosol] + ocdca [cytosol]

76. M-diaminopimelic acid ABC transport, EC 7.4.2.-
   H2O [cytosol] + ATP [cytosol] + meso-2,6-Diaminopimelate [extracellular] => ADP [cytosol] + Phosphate [cytosol] + H+ [cytosol] + meso-2,6-Diaminopimelate [cytosol]

77. Heme transport via ABC system
   H2O [cytosol] + ATP [cytosol] + Heme [extracellular] => ADP [cytosol] + Phosphate [cytosol] + Heme [cytosol] + H+ [cytosol]

78. Menaquinone transport
   Menaquinone 7 [extracellular] => Menaquinone 7 [cytosol]

79. calcium transport in/out via proton antiporter, EC 2.A.19.-.-
   Ca2+ [extracellular] + H+ [cytosol] => Ca2+ [cytosol] + H+ [extracellular]

80. NADH dehydrogenase (demethylmenaquinone-8 & 2.8 protons), EC 1.6.5.3
   NAD [cytosol] + 2.8 H+ [extracellular] + 2-Demethylmenaquinol 8 [cytosol] => NADH [cytosol] + 3.8 H+ [cytosol] + 2-Demethylmenaquinone 8 [cytosol]

81. L-valine transport in via proton symport
   H+ [extracellular] + L-Valine [extracellular] => H+ [cytosol] + L-Valine [cytosol]

82. folate transport via proton simport
   H+ [extracellular] + Folate [extracellular] => H+ [cytosol] + Folate [cytosol]

83. Pantothenate sodium symporter
   PAN [extracellular] + Na+ [extracellular] => PAN [cytosol] + Na+ [cytosol]

84. Transport of putrescine, extracellular
   H+ [extracellular] + Putrescine [extracellular] => H+ [cytosol] + Putrescine [cytosol]

85. sulfate transport in via proton symport, EC 2.A.53.-.-
   Sulfate [extracellular] + H+ [extracellular] => Sulfate [cytosol] + H+ [cytosol]

86. Branched chain amino acid:H+ symporter (Isoleucine)
   H+ [extracellular] + L-Isoleucine [extracellular] => H+ [cytosol] + L-Isoleucine [cytosol]

87. L-lysine reversible transport via proton symport
   L-Lysine [extracellular] + H+ [extracellular] => L-Lysine [cytosol] + H+ [cytosol]

88. manganese transport in via proton symport, EC 2.A.55.-.-
   Mn2+ [extracellular] + H+ [extracellular] => Mn2+ [cytosol] + H+ [cytosol]

89. spermidine transport via ABC system, EC 3.6.3.31
   H2O [cytosol] + ATP [cytosol] + Spermidine [extracellular] => ADP [cytosol] + Phosphate [cytosol] + H+ [cytosol] + Spermidine [cytosol]

90. NMN permease
   Nicotinamide ribonucleotide [extracellular] => Nicotinamide ribonucleotide [cytosol]

91. chlorideion transport out via diffusion
   Cl- [extracellular] => Cl- [cytosol]

92. Copper transport via ABC system
   H2O [cytosol] + ATP [cytosol] + Cu2+ [extracellular] => ADP [cytosol] + Phosphate [cytosol] + Cu2+ [cytosol] + H+ [cytosol]
   Genes: 1403312_._3_._peg_._1830 or 1403312_._3_._peg_._887

93. Copper-transporting ATPase, EC 3.6.3.-, 3.6.3.4, 3.A.3.-.-
   H2O [cytosol] + ATP [cytosol] + Cu2+ [cytosol] => ADP [cytosol] + Phosphate [cytosol] + Cu2+ [extracellular] + H+ [cytosol]
   Genes: 1403312_._3_._peg_._1830 or 1403312_._3_._peg_._887

94. Mg2+-importing ATPase, EC 3.6.3.2, 7.2.2.m
   H2O [cytosol] + ATP [cytosol] + Mg [extracellular] => ADP [cytosol] + Phosphate [cytosol] + H+ [cytosol] + Mg [cytosol]

95. magnesium transport in/out via permease (no H+), EC 1.A.35.-.-
   Mg [cytosol] <=> Mg [extracellular]
   Genes: 1403312_._3_._peg_._10

Genes: 1403312_._3_._peg_._1786, 1403312_._3_._peg_._1079, 1403312_._3_._peg_._1081, 1403312_._3_._peg_._1830, 1403312_._3_._peg_._887, 1403312_._3_._peg_._112, 1403312_._3_._peg_._346, 1403312_._3_._peg_._1151, 1403312_._3_._peg_._1149, 1403312_._3_._peg_._1152, 1403312_._3_._peg_._1147, 1403312_._3_._peg_._1148, 1403312_._3_._peg_._1200, 1403312_._3_._peg_._1201, 1403312_._3_._peg_._1605, 1403312_._3_._peg_._1002, 1403312_._3_._peg_._1609, 1403312_._3_._peg_._1694, 1403312_._3_._peg_._511, 1403312_._3_._peg_._1665, 1403312_._3_._peg_._314, 1403312_._3_._peg_._1313, 1403312_._3_._peg_._1355, 1403312_._3_._peg_._1315, 1403312_._3_._peg_._1316, 1403312_._3_._peg_._1317, 1403312_._3_._peg_._1318, 1403312_._3_._peg_._1319, 1403312_._3_._peg_._1787, 1403312_._3_._peg_._1660, 1403312_._3_._peg_._1375, 1403312_._3_._peg_._1376, 1403312_._3_._peg_._1718, 1403312_._3_._peg_._51, 1403312_._3_._peg_._1285, 1403312_._3_._peg_._1286, 1403312_._3_._peg_._1287, 1403312_._3_._peg_._1383, 1403312_._3_._peg_._1529, 1403312_._3_._peg_._1384, 1403312_._3_._peg_._1530, 1403312_._3_._peg_._251, 1403312_._3_._peg_._786, 1403312_._3_._peg_._1379, 1403312_._3_._peg_._1722, 1403312_._3_._peg_._1743, 1403312_._3_._peg_._1347, 1403312_._3_._peg_._1745, 1403312_._3_._peg_._1807, 1403312_._3_._peg_._1744, 1403312_._3_._peg_._1767, 1403312_._3_._peg_._10, 1403312_._3_._peg_._1329, 1403312_._3_._peg_._1816, 1403312_._3_._peg_._1818, 1403312_._3_._peg_._1820, 1403312_._3_._peg_._1394, 1403312_._3_._peg_._1450, 1403312_._3_._peg_._75, 1403312_._3_._peg_._1295, 1403312_._3_._peg_._1617, 1403312_._3_._peg_._1822, 1403312_._3_._peg_._210, 1403312_._3_._peg_._218, 1403312_._3_._peg_._215, 1403312_._3_._peg_._217